Bordetella_SEED_model (cristalzucsd/Achromobacter_xylosoxidans), a genome-scale metabolic model of Achromobacter: subsystems with one or two reactions
The model file names no subsystems; reactions are grouped by the subsystem or pathway that their identifiers have in BiGG, VMH, KEGG or MetaCyc, so a group may be only a fragment of its pathway.

Biosynthesis of siderophore group nonribosomal peptides
1. Isochorismate pyruvate hydrolase, EC 3.3.2.1
   H2O + Isochorismate → Pyruvate + 2,3-Dihydroxy-2,3-dihydrobenzoate  (cytosol_0)
   Genes: fig or 222.273.peg.4050 or fig or 222.273.peg.629 or fig or 222.273.peg.1074
   Note: PROTEIN_ASSOCIATION:(fig|222.273.peg.4050 or fig|222.273.peg.629 or fig|222.273.peg.1074)

Caprolactam degradation
1. cyclohexane 1 2 dione acylhydrolase decyclizing, EC 3.7.1.11
   H+ + 6-Oxohexanoate ⇌ H2O + Cyclohexan-1,2-dione  (cytosol_0)
   Genes: fig or 222.273.peg.5336
   Note: PROTEIN_ASSOCIATION:fig|222.273.peg.5336
2. Cyclohexylamine oxygen oxidoreductase deaminating, EC 1.4.3.12
   H2O + O2 + Cyclohexanamine ⇌ NH3 + H2O2 + Cyclohexanone  (cytosol_0)
   Genes: fig or 222.273.peg.288 or fig or 222.273.peg.289
   Note: PROTEIN_ASSOCIATION:(fig|222.273.peg.288 or fig|222.273.peg.289)

superpathway of purines degradation in plants
1. Guanosine aminohydrolase, EC 3.5.4.15
   H+ + H2O + Guanosine ⇌ NH3 + Xanthosine  (cytosol_0)
   Genes: fig or 222.273.peg.214
   Note: PROTEIN_ASSOCIATION:fig|222.273.peg.214

glycerol-3-phosphate to cytochrome bo oxidase electron transfer
1. sn glycerol 3 phosphate ubiquinone 8 oxidoreductase, EC 1.1.5.3, 1.1.99.5
   Ubiquinone-8 + Glycerol-3-phosphate → Ubiquinol-8 + Glycerone-phosphate  (cytosol_0)
   Genes: fig or 222.273.peg.3334
   Note: PROTEIN_ASSOCIATION:fig|222.273.peg.3334
2. anaerobic glycerol 3 phosphate dehydrogenase, EC 1.1.5.3, 1.1.99.5
   Glycerol-3-phosphate + 2-Demethylmenaquinone 8 → Glycerone-phosphate + 2-Demethylmenaquinol 8  (cytosol_0)
   Genes: fig or 222.273.peg.3334
   Note: PROTEIN_ASSOCIATION:fig|222.273.peg.3334

(aminomethyl)phosphonate degradation
1. diphosphate phosphohydrolase, EC 3.6.1.1
   PPi + H2O → H+ + 2 Phosphate  (cytosol_0)
   Genes: fig or 222.273.peg.1720
   Note: PROTEIN_ASSOCIATION:fig|222.273.peg.1720

Chlorocyclohexane and chlorobenzene degradation
1. cis 2 Chloro 4 carboxymethylenebut 2 en 1 4 olide cis trans isomerase, EC 5.2.1.10
   cis-2-Chlorodienelactone ⇌ trans-2-Chlorodienelactone  (cytosol_0)
   Genes: fig or 222.273.peg.1621
   Note: PROTEIN_ASSOCIATION:fig|222.273.peg.1621

kievitone detoxification
1. Kievitone hydrate hydro lyase, EC 4.2.1.95
   Kievitone hydrate ⇌ H2O + Kievitone  (cytosol_0)
   Genes: fig or 222.273.peg.4299
   Note: PROTEIN_ASSOCIATION:fig|222.273.peg.4299

anaerobic aromatic compound degradation (Thauera aromatica)
1. R05593, EC 3.1.2.-, 3.7.1.21
   H2O + 6-Oxo-2-hydroxycyclohexane-1-carboxyl-CoA ⇌ H+ + 3-Hydroxypimelyl-CoA  (cytosol_0)
   Genes: fig or 222.273.peg.249 or fig or 222.273.peg.248
   Note: PROTEIN_ASSOCIATION:(fig|222.273.peg.249 or fig|222.273.peg.248)

spermine and spermidine degradation I
1. SPERMACTRAN RXNc, EC 2.3.1.57
   Acetyl-CoA + Spermidine → H+ + CoA + N1-Acetylspermidine  (cytosol_0)
   Genes: fig or 222.273.peg.2487
   Note: PROTEIN_ASSOCIATION:fig|222.273.peg.2487

pyruvate fermentation to opines
1. N D 1 carboxyethyl beta alanine NAD plus oxidoreductase beta alanine forming, EC 1.5.1.26
   H2O + NAD + beta-Alanopine ⇌ H+ + Pyruvate + NADH + beta-Alanine  (cytosol_0)
   Genes: fig or 222.273.peg.5369
   Note: PROTEIN_ASSOCIATION:fig|222.273.peg.5369

Carbon fixation pathways in prokaryotes
1. 3S citryl CoA oxaloacetate lyase acetyl CoA forming, EC 4.1.3.34
   (3S)-Citryl-CoA ⇌ H+ + Acetyl-CoA + Oxaloacetate  (cytosol_0)
   Genes: fig or 222.273.peg.1033
   Note: PROTEIN_ASSOCIATION:fig|222.273.peg.1033
2. Succinate acceptor oxidoreductase, EC 1.3.99.1
   Fumarate + FADH2 → H+ + FAD + Succinate  (cytosol_0)
   Genes: fig or 222.273.peg.1482 or fig or 222.273.peg.1483 or (fig or 222.273.peg.1485 and fig or 222.273.peg.1484 and unknown gene)
   Note: PROTEIN_ASSOCIATION:(fig|222.273.peg.1482 or fig|222.273.peg.1483 or (fig|222.273.peg.1485 and fig|222.273.peg.1484 and Unknown))

Cyanoamino acid metabolism
1. 5 Glutamyl peptide amino acid 5 glutamyltransferase, EC 2.3.2.2
   L-Glutamate + L-3-Cyanoalanine ⇌ H2O + gamma-Glutamyl-beta-cyanoalanine  (cytosol_0)
   Genes: fig or 222.273.peg.858 or fig or 222.273.peg.5353 or fig or 222.273.peg.4878 or fig or 222.273.peg.1310 or fig or 222.273.peg.860 or fig or 222.273.peg.5354 or fig or 222.273.peg.1012 or fig or 222.273.peg.2529 or fig or 222.273.peg.4546
   Note: PROTEIN_ASSOCIATION:(fig|222.273.peg.858 or fig|222.273.peg.5353 or fig|222.273.peg.4878 or fig|222.273.peg.1310 or fig|222.273.peg.860 or fig|222.273.peg.5354 or fig|222.273.peg.1012 or fig|222.273.peg.2529 or fig|222.273.peg.4546)
2. Z phenylacetaldehyde oxime hydro lyase, EC 4.99.1.7
   (Z)-Phenylacetaldehyde oxime ⇌ H2O + Benzyl cyanide  (cytosol_0)
   Genes: fig or 222.273.peg.786 or fig or 222.273.peg.4018
   Note: PROTEIN_ASSOCIATION:(fig|222.273.peg.786 or fig|222.273.peg.4018)

Phosphonate and phosphinate metabolism
1. 2 Aminoethylphosphonate pyruvate aminotransferase, EC 2.6.1.37
   Pyruvate + Ciliatine ⇌ L-Alanine + Phosphonoacetaldehyde  (cytosol_0)
   Genes: fig or 222.273.peg.960
   Note: PROTEIN_ASSOCIATION:fig|222.273.peg.960
2. 2 Phosphonoacetaldehyde phosphonohydrolase, EC 3.11.1.1
   H2O + Phosphonoacetaldehyde → H+ + Phosphate + Acetaldehyde  (cytosol_0)
   Genes: fig or 222.273.peg.1661
   Note: PROTEIN_ASSOCIATION:fig|222.273.peg.1661

fructan biosynthesis
1. sucrose sucrose 1 beta D fructosyltransferase, EC 2.4.1.99
   2 Sucrose ⇌ D-Glucose + 1F-beta-D-Fructosylsucrose  (cytosol_0)
   Genes: fig or 222.273.peg.1376
   Note: PROTEIN_ASSOCIATION:fig|222.273.peg.1376

citrate lyase activation
1. ATP 3 dephospho CoA 5 triphosphoribosyltransferase, EC 2.4.2.52, 2.7.8.25
   ATP + Dephospho-CoA ⇌ Adenine + 2'-(5''-triphosphoribosyl)-3'-dephospho-CoA  (cytosol_0)
   Genes: fig or 222.273.peg.4934
   Note: PROTEIN_ASSOCIATION:fig|222.273.peg.4934

catechol degradation to beta-ketoadipate
1. 2 5 Dihydro 5 oxofuran 2 acetate lyase decyclizing, EC 5.5.1.1
   Muconolactone ⇌ H+ + cis,cis-Muconate  (cytosol_0)
   Genes: fig or 222.273.peg.2817 or fig or 222.273.peg.1211
   Note: PROTEIN_ASSOCIATION:(fig|222.273.peg.2817 or fig|222.273.peg.1211)
2. 5 oxo 2 5 dihydrofuran 2 acetate delta3 delat2 isomerase, EC 5.3.3.4
   Muconolactone ⇌ 3-oxoadipate-enol-lactone  (cytosol_0)
   Genes: fig or 222.273.peg.5606
   Note: PROTEIN_ASSOCIATION:fig|222.273.peg.5606

Clavulanic acid biosynthesis
1. R05465, EC 2.5.1.66
   Glyceraldehyde3-phosphate + L-Arginine ⇌ H+ + Phosphate + L-N2-(2-Carboxyethyl)arginine  (cytosol_0)
   Genes: fig or 222.273.peg.3749 or fig or 222.273.peg.222
   Note: PROTEIN_ASSOCIATION:(fig|222.273.peg.3749 or fig|222.273.peg.222)

acetyl-CoA fermentation to butanoate II
1. S 3 Hydroxybutanoyl CoA NADP plus oxidoreductase, EC 1.1.1.157, 1.1.1.36
   NADP + 3-Hydroxybutanoyl-CoA ⇌ 2 H+ + NADPH + Acetoacetyl-CoA  (cytosol_0)
   Genes: fig or 222.273.peg.4284 or fig or 222.273.peg.5600
   Note: PROTEIN_ASSOCIATION:(fig|222.273.peg.4284 or fig|222.273.peg.5600)

Arachidonic acid metabolism
1. Glutathione 15 HPETE oxidoreductase, EC 1.11.1.9
   2 GSH + 15(S)-HPETE ⇌ H2O + Oxidized glutathione + 15(S)-HETE  (cytosol_0)
   Genes: fig or 222.273.peg.2704
   Note: PROTEIN_ASSOCIATION:fig|222.273.peg.2704
2. Glutathione 5 HPETE oxidoreductase, EC 1.11.1.9
   2 GSH + 5(S)-HPETE ⇌ H2O + Oxidized glutathione + 5-HETE  (cytosol_0)
   Genes: fig or 222.273.peg.2704
   Note: PROTEIN_ASSOCIATION:fig|222.273.peg.2704

Lipoic acid metabolism
1. ATP lipoate adenylyltransferase, EC 2.7.7.63
   ATP + Lipoate ⇌ PPi + Lipoyl-AMP  (cytosol_0)
   Genes: fig or 222.273.peg.2698 or fig or 222.273.peg.2699
   Note: PROTEIN_ASSOCIATION:(fig|222.273.peg.2698 or fig|222.273.peg.2699)

succinoglycan biosynthesis
1. UDP galactose undecaprenyl phosphate galactose phosphotransferase, EC 2.7.8.6
   Undecaprenylphosphate + UDP-galactose ⇌ UMP + alpha-D-Galactosyl-diphosphoundecaprenol  (cytosol_0)
   Genes: fig or 222.273.peg.4347
   Note: PROTEIN_ASSOCIATION:fig|222.273.peg.4347

Indole alkaloid biosynthesis
1. S Adenosyl L methionine 16 methoxy 2 3 dihydro 3 hydroxytabersonine N methyltransferase, EC 2.1.1.99
   S-Adenosyl-L-methionine + 16-Methoxy-2,3-dihydro-3-hydroxytabersonine ⇌ H+ + S-Adenosyl-homocysteine + Deacetoxyvindoline  (cytosol_0)
   Genes: fig or 222.273.peg.299
   Note: PROTEIN_ASSOCIATION:fig|222.273.peg.299

D-Arginine and D-ornithine metabolism
1. ornithine racemase, EC 5.1.1.10, 5.1.1.12, 5.1.1.9
   Ornithine ⇌ D-Ornithine  (cytosol_0)
   Genes: fig or 222.273.peg.4368 or fig or 222.273.peg.3516
   Note: PROTEIN_ASSOCIATION:(fig|222.273.peg.4368 or fig|222.273.peg.3516)
2. arginine racemase, EC 5.1.1.9
   L-Arginine ⇌ D-Arginine  (cytosol_0)
   Genes: fig or 222.273.peg.4368 or fig or 222.273.peg.3516
   Note: PROTEIN_ASSOCIATION:(fig|222.273.peg.4368 or fig|222.273.peg.3516)

superoxide radicals degradation
1. superoxide superoxide oxidoreductase, EC 1.15.1.1
   2 H+ + 2 O2- → O2 + H2O2  (cytosol_0)
   Genes: fig or 222.273.peg.3981 or (fig or 222.273.peg.3505 or fig or 222.273.peg.3504) or fig or 222.273.peg.5388
   Note: PROTEIN_ASSOCIATION:(fig|222.273.peg.3981 or (fig|222.273.peg.3505 or fig|222.273.peg.3504) or fig|222.273.peg.5388)

superpathway of chorismate metabolism
1. GTP 7 8 8 9 dihydrolase, EC 3.5.4.16
   H2O + GTP → H+ + Formate + 7,8-Dihydroneopterin 3'-triphosphate  (cytosol_0)
   Genes: fig or 222.273.peg.2741 or (fig or 222.273.peg.1671 or fig or 222.273.peg.1672)
   Note: PROTEIN_ASSOCIATION:(fig|222.273.peg.2741 or (fig|222.273.peg.1671 or fig|222.273.peg.1672))
2. 1 4 dihydroxy 2 naphthoate octaprenyltransferase, EC 2.5.1.74
   Farnesylfarnesylgeraniol + 1-4-Dihydroxy-2-naphthoate → PPi + CO2 + 2-Demethylmenaquinol 8  (cytosol_0)
   Genes: unknown gene
   Note: PROTEIN_ASSOCIATION:Unknown

TCA cycle VII (acetate-producers)
1. FAD dependent malate dehydrogenase, EC 1.1.5.4, 1.1.99.16
   L-Malate + Ubiquinone-8 → Oxaloacetate + Ubiquinol-8  (cytosol_0)
   Genes: fig or 222.273.peg.2997
   Note: PROTEIN_ASSOCIATION:fig|222.273.peg.2997

Flavone and flavonol biosynthesis
1. S Adenosyl L methionine 5 7 4 trihydroxyflavone 4 O methyltransferase, EC 2.1.1.75
   S-Adenosyl-L-methionine + Apigenin ⇌ H+ + S-Adenosyl-homocysteine + Acacetin  (cytosol_0)
   Genes: fig or 222.273.peg.4677 or fig or 222.273.peg.3789
   Note: PROTEIN_ASSOCIATION:(fig|222.273.peg.4677 or fig|222.273.peg.3789)

Butanoate metabolism
1. Acetoin racemase, EC 5.1.2.4
   ACTN ⇌ (S)-Acetoin  (cytosol_0)
   Genes: fig or 222.273.peg.405
   Note: PROTEIN_ASSOCIATION:fig|222.273.peg.405
2. Acetoacetate CoA ligase AMP forming, EC 6.2.1.16
   ATP + CoA + Acetoacetate → PPi + H+ + AMP + Acetoacetyl-CoA  (cytosol_0)
   Genes: unknown gene and (fig or 222.273.peg.5795 or fig or 222.273.peg.4374 or fig or 222.273.peg.4816 or fig or 222.273.peg.984 or fig or 222.273.peg.2441 or fig or 222.273.peg.3851 or fig or 222.273.peg.4143 or fig or 222.273.peg.1053 or fig or 222.273.peg.912 or fig or 222.273.peg.4296 or fig or 222.273.peg.4651 or fig or 222.273.peg.2869 or fig or 222.273.peg.5635 or fig or 222.273.peg.4652 or fig or 222.273.peg.2425 or fig or 222.273.peg.3521)
   Note: PROTEIN_ASSOCIATION:(Unknown and (fig|222.273.peg.5795 or fig|222.273.peg.4374 or fig|222.273.peg.4816 or fig|222.273.peg.984 or fig|222.273.peg.2441 or fig|222.273.peg.3851 or fig|222.273.peg.4143 or fig|222.273.peg.1053 or fig|222.273.peg.912 or fig|222.273.peg.4296 or fig|222.273.peg.4651 or fig|222.273.peg.2869 or fig|222.273.peg.5635 or fig|222.273.peg.4652 or fig|222.273.peg.2425 or fig|222.273.peg.3521))

rubber biosynthesis
1. Farnesyl diphosphate Isopentenyl diphosphate farnesyl cistransferase, EC 2.5.1.-
   Isopentenyldiphosphate + Farnesyldiphosphate → PPi + H+ + trans,trans,cis-Geranylgeranyl diphosphate  (cytosol_0)
   Genes: fig or 222.273.peg.2650
   Note: PROTEIN_ASSOCIATION:fig|222.273.peg.2650

Lipid A-core biosynthesis (E. coli K-12)
1. RXN0 5118c, EC 2.4.-.-
   3 H+ + ADP-L-glycero-D-manno-heptose + kdo2-lipid a → ADP + heptosyl-kdo2-lipidA  (cytosol_0)
   Genes: unknown gene
   Note: PROTEIN_ASSOCIATION:Unknown
2. RXN0 5061c, EC 2.-.-.-
   ADP-L-glycero-D-manno-heptose + heptosyl-kdo2-lipidA ⇌ ADP + heptosyl-heptosyl-kdo2-lipidA  (cytosol_0)
   Genes: fig or 222.273.peg.4566 or fig or 222.273.peg.1953 or fig or 222.273.peg.1952
   Note: PROTEIN_ASSOCIATION:(fig|222.273.peg.4566 or fig|222.273.peg.1953 or fig|222.273.peg.1952)

sophoraflavanone G biosynthesis
1. dimethylallyl diphosphate leachianone G 2 dimethylallyltransferase, EC 2.5.1.71
   DMAPP + Leachianone G ⇌ PPi + H+ + Sophoraflavanone G  (cytosol_0)
   Genes: fig or 222.273.peg.1001
   Note: PROTEIN_ASSOCIATION:fig|222.273.peg.1001

Fluorobenzoate degradation
1. nitrile glutathione R transferase, EC 1.14.13.50, 2.5.1.18, 2.7.1.59
   GSH + R-CN ⇌ H+ + HCN + R-S-Glutathione  (cytosol_0)
   Genes: fig or 222.273.peg.4019
   Note: PROTEIN_ASSOCIATION:fig|222.273.peg.4019

formaldehyde oxidation II (glutathione-dependent)
1. S hydroxymethylglutathione NADP plus oxidoreductase, EC 1.1.1.284
   NADP + S-(Hydroxymethyl)glutathione ⇌ H+ + NADPH + S-Formylglutathione  (cytosol_0)
   Genes: fig or 222.273.peg.314
   Note: PROTEIN_ASSOCIATION:fig|222.273.peg.314

L-idonate degradation
1. L idonate NADP oxidoreductase, EC 1.1.1.128, 1.1.1.264
   NADP + L-Idonate ⇌ H+ + NADPH + 5-Dehydrogluconate  (cytosol_0)
   Genes: fig or 222.273.peg.547 or fig or 222.273.peg.547
   Note: PROTEIN_ASSOCIATION:(fig|222.273.peg.547 or fig|222.273.peg.547)
2. L Idonate NAD oxidoreductase, EC 1.1.1.264, 1.1.1.366
   NAD + L-Idonate ⇌ H+ + NADH + 5-Dehydrogluconate  (cytosol_0)
   Genes: fig or 222.273.peg.547 or fig or 222.273.peg.547
   Note: PROTEIN_ASSOCIATION:(fig|222.273.peg.547 or fig|222.273.peg.547)

superpathway of phospholipid biosynthesis II (plants)
1. CTP N methylethanolamine phosphate cytidylyltransferase, EC 2.7.7.57
   CTP + N-Methylethanolamine phosphate ⇌ PPi + CDP-N-methylethanolamine  (cytosol_0)
   Genes: fig or 222.273.peg.1336
   Note: PROTEIN_ASSOCIATION:fig|222.273.peg.1336

ATP biosynthesis
1. F1 ATPase, EC 3.6.3.14, 7.1.2.2
   ADP [cytosol_0] + Phosphate [cytosol_0] + 4 H+ [extracellular_0] ⇌ 3 H+ [cytosol_0] + ATP [cytosol_0] + H2O [cytosol_0]
   Genes: fig or 222.273.peg.434 and fig or 222.273.peg.430 and unknown gene and fig or 222.273.peg.431 and unknown gene and fig or 222.273.peg.429 and (fig or 222.273.peg.432 or fig or 222.273.peg.433) and unknown genes
   Note: PROTEIN_ASSOCIATION:(fig|222.273.peg.434 and fig|222.273.peg.430 and Unknown and fig|222.273.peg.431 and Unknown and fig|222.273.peg.429 and (fig|222.273.peg.432 or fig|222.273.peg.433) and Unknown and Unknown)

adenosylcobalamin biosynthesis II (aerobic)
1. S adenosyl L methionine uroporphyrinogen III C methyltransferase, EC 2.1.1.107
   S-Adenosyl-L-methionine + UroporphyrinogenIII ⇌ H+ + S-Adenosyl-homocysteine + Precorrin 1  (cytosol_0)
   Genes: fig or 222.273.peg.4933
   Note: PROTEIN_ASSOCIATION:fig|222.273.peg.4933
2. S adenosyl L methionine precorrin 1 C methyltransferase, EC 2.1.1.107
   S-Adenosyl-L-methionine + Precorrin 1 ⇌ S-Adenosyl-homocysteine + Precorrin 2  (cytosol_0)
   Genes: fig or 222.273.peg.4933
   Note: PROTEIN_ASSOCIATION:fig|222.273.peg.4933

aerobic respiration I (cytochrome c)
1. dihydronicotinamide adenine dinucleotide coenzyme Q reductase, EC 1.6.5.2, 1.6.5.3, 1.6.5.9
   H+ + NADH + Ubiquinone-8 → NAD + Ubiquinol-8  (cytosol_0)
   Genes: fig or 222.273.peg.5290
   Note: PROTEIN_ASSOCIATION:fig|222.273.peg.5290
2. fumarate reductase complex ie FRD involved in anaerobic respiration repressed in aerobic respiration, EC 1.3.5.1, 1.3.99.1
   Ubiquinone-8 + Succinate ⇌ Fumarate + Ubiquinol-8  (cytosol_0)
   Genes: fig or 222.273.peg.1484 or unknown genes and fig or 222.273.peg.1483 and fig or 222.273.peg.1482 and unknown genes or (fig or 222.273.peg.1484 and fig or 222.273.peg.1485)
   Note: PROTEIN_ASSOCIATION:(fig|222.273.peg.1484 or (Unknown and Unknown and fig|222.273.peg.1483 and fig|222.273.peg.1482 and Unknown and Unknown) or (fig|222.273.peg.1484 and fig|222.273.peg.1485))

Toluene degradation
1. 3S 3 Hydroxyacyl CoA NAD plus oxidoreductase, EC 1.1.1.35
   NAD + (Hydroxymethylphenyl)succinyl-CoA ⇌ H+ + NADH + Benzoylsuccinyl-CoA  (cytosol_0)
   Genes: fig or 222.273.peg.3516 or fig or 222.273.peg.467 or fig or 222.273.peg.2393 or fig or 222.273.peg.4706 or fig or 222.273.peg.3992 or fig or 222.273.peg.4368
   Note: PROTEIN_ASSOCIATION:(fig|222.273.peg.3516 or fig|222.273.peg.467 or fig|222.273.peg.2393 or fig|222.273.peg.4706 or fig|222.273.peg.3992 or fig|222.273.peg.4368)

Penicillin and cephalosporin biosynthesis
1. R04147, EC 5.1.1.17
   Isopenicillin N ⇌ Penicillin N  (cytosol_0)
   Genes: fig or 222.273.peg.4731
   Note: PROTEIN_ASSOCIATION:fig|222.273.peg.4731

ophiobolin F biosynthesis
1. geranylgeranyl diphosphate isopentenyl diphosphate transtransferase, EC 2.5.1.81
   Isopentenyldiphosphate + Geranylgeranyl diphosphate → PPi + H+ + pendp  (cytosol_0)
   Genes: fig or 222.273.peg.5672
   Note: PROTEIN_ASSOCIATION:fig|222.273.peg.5672

Sulfur metabolism
1. adenosine 3 5 bisphosphate sulfite oxidized thioredoxin oxidoreductase 3 phosphoadenosine 5 phosphosulfate forming, EC 1.8.4.8
   trdrd + 3-phosphoadenylylsulfate → H+ + trdox + Sulfite + Adenosine 3-5-bisphosphate  (cytosol_0)
   Genes: fig or 222.273.peg.1590 and unknown gene
   Note: PROTEIN_ASSOCIATION:(fig|222.273.peg.1590 and Unknown)
2. hydrogen sulfide NADP plus oxidoreductase, EC 1.8.1.2, 1.8.2.2
   3 H2O + 3 NADP + H2S ⇌ 3 H+ + 3 NADPH + Sulfite  (cytosol_0)
   Genes: unknown gene and fig or 222.273.peg.5631
   Note: PROTEIN_ASSOCIATION:(Unknown and fig|222.273.peg.5631)

enterobacterial common antigen biosynthesis
1. UDP N acetyl D glucosamine undecaprenyl phosphate N acetyl D glucosamine phosphotransferase, EC 2.7.8.33
   UDP-N-acetylglucosamine + Undecaprenylphosphate ⇌ UMP + Undecaprenyl diphospho N-acetyl-glucosamine  (cytosol_0)
   Genes: fig or 222.273.peg.5926
   Note: PROTEIN_ASSOCIATION:fig|222.273.peg.5926

C5-Branched dibasic acid metabolism
1. propanoyl CoA glyoxylate C propanoyltransferase thioester hydrolysing 2 carboxyethyl forming, EC 2.3.3.11
   H+ + CoA + 2-Hydroxyglutarate ⇌ H2O + Propionyl-CoA + Glyoxalate  (cytosol_0)
   Genes: fig or 222.273.peg.2724
   Note: PROTEIN_ASSOCIATION:fig|222.273.peg.2724
2. 3S citramalyl CoA hydro lyase itaconyl CoA forming, EC 4.2.1.56
   L-Citramalyl-CoA ⇌ H2O + Itaconyl-CoA  (cytosol_0)
   Genes: fig or 222.273.peg.5493
   Note: PROTEIN_ASSOCIATION:fig|222.273.peg.5493

Selenocompound metabolism
1. ATP selenide water phosphotransferase, EC 2.7.9.3
   ATP + H2O + Selenide ⇌ 2 H+ + Phosphate + AMP + Selenophosphate  (cytosol_0)
   Genes: fig or 222.273.peg.385
   Note: PROTEIN_ASSOCIATION:fig|222.273.peg.385

Glycosphingolipid biosynthesis - ganglio series
1. CMP N acetylneuraminate alpha N acetylneuraminyl 2 3 beta D galactoside alpha 2 8 N acetylneuraminyltransferase, EC 2.4.99.8
   CMP-N-acetylneuraminate + GM3 ⇌ H+ + CMP + GD3  (cytosol_0)
   Genes: fig or 222.273.peg.1669
   Note: PROTEIN_ASSOCIATION:fig|222.273.peg.1669

pyruvate fermentation to hexanol (engineered)
1. trans 2 hexenoyl CoA reductase NAD plus, EC 1.3.1.44
   H+ + NADH + (2E)-Hexenoyl-CoA → NAD + Hexanoyl-CoA  (cytosol_0)
   Genes: fig or 222.273.peg.3316
   Note: PROTEIN_ASSOCIATION:fig|222.273.peg.3316

Zeatin biosynthesis
1. 2 Isopentenyl diphosphate ATP delta2 isopentenyltransferase, EC 2.5.1.-, 2.5.1.112
   ATP + DMAPP ⇌ PPi + H+ + Isopentenyl-ATP  (cytosol_0)
   Genes: fig or 222.273.peg.4768
   Note: PROTEIN_ASSOCIATION:fig|222.273.peg.4768
2. 2 Isopentenyl diphosphate ADP delta2 isopentenyltransferase, EC 2.5.1.-, 2.5.1.112
   ADP + DMAPP ⇌ PPi + H+ + Isopentenyl-ADP  (cytosol_0)
   Genes: fig or 222.273.peg.4768
   Note: PROTEIN_ASSOCIATION:fig|222.273.peg.4768

long-chain fatty acid activation
1. acyl coenzyme A ligase, EC 6.2.1.3
   ATP + CoA + ocdca → PPi + H+ + AMP + strcoa  (cytosol_0)
   Genes: fig or 222.273.peg.4143 or fig or 222.273.peg.1053 or fig or 222.273.peg.912 or fig or 222.273.peg.4296 or fig or 222.273.peg.4651 or fig or 222.273.peg.2869 or fig or 222.273.peg.5635 or fig or 222.273.peg.4652 or fig or 222.273.peg.2425 or fig or 222.273.peg.3521 or fig or 222.273.peg.5795 or fig or 222.273.peg.4374 or fig or 222.273.peg.4816 or fig or 222.273.peg.984 or fig or 222.273.peg.2441 or fig or 222.273.peg.3851
   Note: PROTEIN_ASSOCIATION:(fig|222.273.peg.4143 or fig|222.273.peg.1053 or fig|222.273.peg.912 or fig|222.273.peg.4296 or fig|222.273.peg.4651 or fig|222.273.peg.2869 or fig|222.273.peg.5635 or fig|222.273.peg.4652 or fig|222.273.peg.2425 or fig|222.273.peg.3521 or fig|222.273.peg.5795 or fig|222.273.peg.4374 or fig|222.273.peg.4816 or fig|222.273.peg.984 or fig|222.273.peg.2441 or fig|222.273.peg.3851)
2. acyl coenzyme A ligase, EC 6.2.1.3
   ATP + CoA + Myristic acid → PPi + H+ + AMP + Myristoyl-CoA  (cytosol_0)
   Genes: fig or 222.273.peg.4816 or fig or 222.273.peg.4374 or fig or 222.273.peg.5795 or fig or 222.273.peg.984 or fig or 222.273.peg.3851 or fig or 222.273.peg.2441 or fig or 222.273.peg.4296 or fig or 222.273.peg.912 or fig or 222.273.peg.1053 or fig or 222.273.peg.4143 or fig or 222.273.peg.2869 or fig or 222.273.peg.4651 or fig or 222.273.peg.4652 or fig or 222.273.peg.5635 or fig or 222.273.peg.3521 or fig or 222.273.peg.2425
   Note: PROTEIN_ASSOCIATION:(fig|222.273.peg.4816 or fig|222.273.peg.4374 or fig|222.273.peg.5795 or fig|222.273.peg.984 or fig|222.273.peg.3851 or fig|222.273.peg.2441 or fig|222.273.peg.4296 or fig|222.273.peg.912 or fig|222.273.peg.1053 or fig|222.273.peg.4143 or fig|222.273.peg.2869 or fig|222.273.peg.4651 or fig|222.273.peg.4652 or fig|222.273.peg.5635 or fig|222.273.peg.3521 or fig|222.273.peg.2425)

L-lysine biosynthesis V
1. RXN 5183c, EC 1.2.1.-
   H+ + NADPH + N2-Acetyl-L-aminoadipyl-delta-phosphate → Phosphate + NADP + N2-Acetyl-L-aminoadipate semialdehyde  (cytosol_0)
   Genes: fig or 222.273.peg.2160
   Note: PROTEIN_ASSOCIATION:fig|222.273.peg.2160

L-valine degradation I
1. isobutyryl CoA dehydrogenase, EC 1.3.8.-
   FADH2 + Methacrylyl-CoA → H+ + FAD + Isobutyryl-CoA  (cytosol_0)
   Genes: fig or 222.273.peg.2677
   Note: PROTEIN_ASSOCIATION:fig|222.273.peg.2677

Sesquiterpenoid and triterpenoid biosynthesis
1. 2E 6E farnesyl diphosphate lyase 3E 6E alpha farnesene forming, EC 4.2.3.46
   Farnesyldiphosphate ⇌ PPi + H+ + alpha-Farnesene  (cytosol_0)
   Genes: fig or 222.273.peg.2143
   Note: PROTEIN_ASSOCIATION:fig|222.273.peg.2143

superpathway of cytosolic glycolysis (plants), pyruvate dehydrogenase and TCA cycle
1. 2 Oxoglutarate dehydrogenase complex, EC 1.2.1.M9, 1.2.4.2, 1.8.1.4
   CoA + NAD + 2-Oxoglutarate ⇌ NADH + CO2 + Succinyl-CoA  (cytosol_0)
   Genes: fig or 222.273.peg.1498 or fig or 222.273.peg.1500 or fig or 222.273.peg.1499
   Note: PROTEIN_ASSOCIATION:(fig|222.273.peg.1498 or fig|222.273.peg.1500 or fig|222.273.peg.1499)

Drug metabolism - other enzymes
1. 5 fluorouridine monophosphate diphosphate phospho alpha D ribosyl transferase, EC 2.4.2.10
   PRPP + 5-FU ⇌ PPi + 5-Fluorouridine monophosphate  (cytosol_0)
   Genes: fig or 222.273.peg.2636 or fig or 222.273.peg.2635
   Note: PROTEIN_ASSOCIATION:(fig|222.273.peg.2636 or fig|222.273.peg.2635)
2. 5 deoxy 5 fluorocytidine aminohydrolase, EC 3.5.4.5
   H+ + H2O + 5'-Deoxy-5-fluorocytidine ⇌ NH3 + Doxifluridine  (cytosol_0)
   Genes: fig or 222.273.peg.2550
   Note: PROTEIN_ASSOCIATION:fig|222.273.peg.2550

Styrene degradation
1. R05551, EC 3.5.1.4
   H2O + Acrylamide → NH3 + Acrylate  (cytosol_0)
   Genes: fig or 222.273.peg.4540 or fig or 222.273.peg.3413 or fig or 222.273.peg.5670
   Note: PROTEIN_ASSOCIATION:(fig|222.273.peg.4540 or fig|222.273.peg.3413 or fig|222.273.peg.5670)

Novobiocin biosynthesis
1. R06772, EC 2.1.3.12
   Carbamoylphosphate + Descarbamoylnovobiocin ⇌ Phosphate + Novobiocin  (cytosol_0)
   Genes: fig or 222.273.peg.4452
   Note: PROTEIN_ASSOCIATION:fig|222.273.peg.4452

Polyketide sugar unit biosynthesis
1. dTDP 4 amino 4 6 dideoxy D glucose ammonia lyase dTDP 3 oxo 4 6 dideoxy D glucose forming, EC 4.3.1.-
   dTDP-4-amino-4,6-dideoxy-D-glucose ⇌ NH3 + dTDP-3-oxo-4,6-dideoxy-D-glucose  (cytosol_0)
   Genes: fig or 222.273.peg.294 or fig or 222.273.peg.3948 or fig or 222.273.peg.3016
   Note: PROTEIN_ASSOCIATION:(fig|222.273.peg.294 or fig|222.273.peg.3948 or fig|222.273.peg.3016)

L-cysteine degradation III
1. 3 mercaptopyruvate cyanide sulfurtransferase, EC 2.8.1.2
   Mercaptopyruvate + HCN ⇌ H+ + Pyruvate + Thiocyanate  (cytosol_0)
   Genes: fig or 222.273.peg.4958
   Note: PROTEIN_ASSOCIATION:fig|222.273.peg.4958

Monoterpenoid biosynthesis
1. geranyl diphosphate diphosphate lyase 3R linalool forming, EC 4.2.3.26
   H2O + Geranyldiphosphate ⇌ PPi + H+ + Linalool  (cytosol_0)
   Genes: fig or 222.273.peg.3859
   Note: PROTEIN_ASSOCIATION:fig|222.273.peg.3859

beta-alanine biosynthesis II
1. Propanoate CoA ligase AMP forming, EC 6.2.1.1, 6.2.1.17
   ATP + CoA + Propionate ⇌ PPi + H+ + AMP + Propionyl-CoA  (cytosol_0)
   Genes: fig or 222.273.peg.1431
   Note: PROTEIN_ASSOCIATION:fig|222.273.peg.1431

L-lysine biosynthesis I
1. L Aspartate 4 semialdehyde hydro lyase adding pyruvate and cyclizing, EC 4.2.1.52
   Pyruvate + L-Aspartate4-semialdehyde → H+ + 2 H2O + Dihydrodipicolinate  (cytosol_0)
   Genes: unknown gene
   Note: PROTEIN_ASSOCIATION:Unknown

superpathway of branched chain amino acid biosynthesis
1. ketol acid reductoisomerase 2 Acetolactate, EC 1.1.1.86
   H+ + NADPH + 2-Aceto-2-hydroxybutanoate → NADP + 2,3-Dihydroxy-3-methylvalerate  (cytosol_0)
   Genes: unknown gene
   Note: PROTEIN_ASSOCIATION:Unknown

superpathway of (Kdo)2-lipid A biosynthesis
1. D arabinose 5 phosphate aldose ketose isomerase, EC 5.3.1.13
   D-Ribulose5-phosphate → D-Arabinose5-phosphate  (cytosol_0)
   Genes: unknown gene
   Note: PROTEIN_ASSOCIATION:Unknown